One subsystem of AGORA2 Escherichia coli NCCP15657, a genome-scale metabolic model of Escherichia coli NCCP15657, version 2.01: 15 reactions and 17 genes.

reaction | equation | compartment | EC | gene rule | PMID
3,4-Dihydroxy-2-butanone-4-phosphate synthase | D-ribulose 5-phosphate(2-) → 3,4-dihydroxy-2-butanone 4-phosphate + Formate + H+ | cytosol | 4.1.99.12 | 1169863.3.2852_6.peg | -
riboflavin synthase | 4-(1-D-Ribitylamino)-5-aminouracil + 3,4-dihydroxy-2-butanone 4-phosphate → 6,7-Dimethyl-8-(1-D-ribityl)lumazine + 2 H2O + phosphate | cytosol | 2.5.1.9 | 1169863.3.3751_8.peg | -
riboflavin synthase | 2 6,7-Dimethyl-8-(1-D-ribityl)lumazine → 4-(1-D-Ribitylamino)-5-aminouracil + Riboflavin | cytosol | 2.5.1.9 | 1169863.3.923_10.peg | -
Riboflavin Kinase | ATP + Riboflavin → ADP + FMN + H+ | cytosol | 2.7.1.26 | 1169863.3.508_19_17.peg | -
Acid Phosphatase (FMN) | FMN + H2O → phosphate + Riboflavin | cytosol | 3.1.3.2 | WP_000114267.1 | -
FMN Adenylyltransferase | ATP + FMN + H+ → FAD + Diphosphate | cytosol | 2.7.7.2 | 1169863.3.508_19_17.peg | -
FMN reductase | FMN + H+ + NADH → Reduced FMN + NAD+ | cytosol | 1.5.1.29 | WP_001028095.1 or WAK_RS0121400 | -
diaminohydroxyphosphoribosylaminopryrimidine deaminase (25drapp) | 2,5-Diamino-6-(ribosylamino)-4-(3H)-pyrimidinone 5-phosphate + H2O + H+ → 5-Amino-6-(5-phosphoribosylamino)uracil + Ammonium | cytosol | 3.5.4.26 | 1169863.3.3750_2_5.peg | -
5-amino-6-(5-phosphoribosylamino)uracil reductase | 5-Amino-6-(5-phosphoribosylamino)uracil + H+ + NADPH → 5-Amino-6-(5-phosphoribitylamino)uracil + NADP+ | cytosol | 1.1.1.193 | 1169863.3.3750_2_5.peg | -
pyrimidine phosphatase | 5-Amino-6-(5-phosphoribitylamino)uracil + H2O → 4-(1-D-Ribitylamino)-5-aminouracil + phosphate | cytosol | 3.1.3.- | - | -
Ferroxidase | 4 Fe2+ + 4 H+ + O2 → 4 Fe3+ + 2 H2O | cytosol | 1.16.3.1 | WAK_RS0120545 | -
GTP cyclohydrolase II | GTP + 3 H2O → 2,5-Diamino-6-hydroxy-4-(5-phosphoribosylamino)-pyrimidine + Formate + 2 H+ + Diphosphate | cytosol | 3.5.4.25 | 1169863.3.3440.peg | -
diaminohydroxyphosphoribosylaminopyrimidine deaminase | 2,5-Diamino-6-hydroxy-4-(5-phosphoribosylamino)-pyrimidine + H2O + H+ → 5-Amino-6-(5-phosphoribosylamino)uracil + Ammonium | cytosol | 3.5.4.26 | (WAK_RS0118655 and WAK_RS0118655) or (WAK_RS0113335 or WP_001295158.1) | -
GTP diphosphokinase | ATP + GTP → AMP + Guanosine 3-diphosphate 5-triphosphate + H+ | cytosol | 2.7.6.5 | WAK_RS0112785 or WAK_RS0106685 | -
5-Nucleotidase (dTMP) | H2O + NMN → phosphate + N-Ribosylnicotinamide | cytosol | 3.1.3.35, 3.1.3.5, 3.1.3.89 | WAK_RS0119000 or WAK_RS0101425 | -

Genes: WP_000114267.1, 1169863.3.3750_2_5.peg, 1169863.3.2852_6.peg, WAK_RS0118655, WAK_RS0113335, WP_001295158.1, WAK_RS0120545, 1169863.3.508_19_17.peg, WP_001028095.1, WAK_RS0121400, 1169863.3.3440.peg, WAK_RS0112785, WAK_RS0106685, WAK_RS0119000, WAK_RS0101425, 1169863.3.3751_8.peg, 1169863.3.923_10.peg

Subsystem: Vitamin B2 metabolism